# Cardiolipin Biosynthesis CL(11:0/12:0/i-20:0/25:0) (SMP0183463)

Organism: Homo sapiens
Category: Metabolite Pathway / Metabolic

## Description
Cardiolipin (CL) is an important component of the inner mitochondrial membrane where it constitutes about 20% of the total lipid composition. It is essential for the optimal function of numerous enzymes that are involved in mitochondrial energy metabolism (Wikipedia). Cardiolipin biosynthesis occurs mainly in the mitochondria, but there also exists an alternative synthesis route for CDP-diacylglycerol that takes place in the endoplasmic reticulum. This second route may supplement this pathway. All membrane-localized enzymes are coloured dark green in the image. First, dihydroxyacetone phosphate (or glycerone phosphate) from glycolysis is used by the cytosolic enzyme glycerol-3-phosphate dehydrogenase [NAD(+)] to synthesize sn-glycerol 3-phosphate. Second, the mitochondrial outer membrane enzyme glycerol-3-phosphate acyltransferase esterifies an acyl-group to the sn-1 position of sn-glycerol 3-phosphate to form 1-acyl-sn-glycerol 3-phosphate (lysophosphatidic acid or LPA). Third, the enzyme 1-acyl-sn-glycerol-3-phosphate acyltransferase converts LPA into phosphatidic acid (PA or 1,2-diacyl-sn-glycerol 3-phosphate) by esterifying an acyl-group to the sn-2 position of the glycerol backbone. PA is then transferred to the inner mitochondrial membrane to continue cardiolipin synthesis. Fourth, magnesium-dependent phosphatidate cytidylyltransferase catalyzes the conversion of PA into CDP-diacylglycerol. Fifth, CDP-diacylglycerol--glycerol-3-phosphate 3-phosphatidyltransferase synthesizes phosphatidylglycerophosphate (PGP). Sixth, phosphatidylglycerophosphatase and protein-tyrosine phosphatase dephosphorylates PGP to form phosphatidylglycerol (PG). Last, cardiolipin synthase catalyzes the synthesis of cardiolipin by transferring a phosphatidyl group from a second CDP-diacylglycerol to PG. It requires a divalent metal cation cofactor.

## References
PMID 16678169, PMID 21173190, PMID 22409430, PMID 18238778, PMID 16460752, PMID 24549054, PMID 7772607, PMID 14702039, PMID 17974005